Path2Models BMID000000141136: N-Glycan biosynthesis
Organism: Methanococcus maripaludis X1
2 reactions and 2 genes.
The model assigns no subsystems; reactions are grouped by the KEGG pathway of their KEGG reaction, so a group may be only a fragment of its pathway. Arrows are two-way because the pipeline did not curate directions.

1. R05976_c, EC 2.4.99.18
   Dolichyl diphosphate + MNXM9288 ⇌ Protein asparagine + MNXM9308  (intracellular)
   Genes: GYY_RS07795 [GYY_07955]

2. UDP-N-acetyl-D-glucosamine:dolichyl-phosphate N-acetyl-D-glucosamine phosphotransferase, EC 2.7.8.15
   UDP-N-acetyl-alpha-D-glucosamine(2-) + Dolichyl phosphate ⇌ UMP(2-) + N-Acetyl-D-glucosaminyldiphosphodolichol  (intracellular)
   Genes: GYY_RS07790 [GYY_07950]